One subsystem of AGORA2 Staphylococcus aureus subsp aureus VRS7, a genome-scale metabolic model of Staphylococcus aureus subsp aureus VRS7, version 2.01: 8 reactions and 5 genes.

1. 1-deoxy-D-xylulose 5-phosphate synthase, EC 4.1.3.37
   Glyceraldehyde 3-phosphate + H+ + Pyruvate → CO2 + 1-deoxy-D-xylulose 5-phosphate  (cytosol)

2. geranylgeranyltranstransferase, EC 2.5.1.81
   2-trans,6-trans,10-trans-geranylgeranyl diphosphate(3-) + Isopentenyl diphosphate → all-trans-Pentaprenyl diphosphate + Diphosphate  (cytosol)
   Genes: MQM_RS12125 or MQM_RS12135

3. trans-pentaprenyltranstransferase, EC 2.5.1.90
   Isopentenyl diphosphate + all-trans-Pentaprenyl diphosphate → all-trans-Hexaprenyl diphosphate + Diphosphate  (cytosol)
   Genes: MQM_RS12125 or MQM_RS12135

4. trans-hexaprenyltranstransferase, EC 2.5.1.30
   all-trans-Hexaprenyl diphosphate + Isopentenyl diphosphate → all-trans-Heptaprenyl diphosphate + Diphosphate  (cytosol)
   Genes: MQM_RS12125 and MQM_RS12135

5. all-trans-Heptaprenyltransferase, EC 2.5.1.90
   all-trans-Heptaprenyl diphosphate + Isopentenyl diphosphate → all-trans-Octaprenyl diphosphate + Diphosphate  (cytosol)

6. 2-C-methyl-D-erythritol 4-phosphate cytidylyltransferase, EC 2.7.7.60
   2-C-methyl-D-erythritol 4-phosphate + CTP + H+ → 4-(cytidine 5-diphospho)-2-C-methyl-D-erythritol + Diphosphate  (cytosol)
   Genes: MQM_RS05860 or MQM_RS05840

7. 4-(cytidine 5-diphospho)-2-C-methyl-D-erythritol kinase, EC 2.7.1.148
   4-(cytidine 5-diphospho)-2-C-methyl-D-erythritol + ATP → 2-phospho-4-(cytidine 5-diphospho)-2-C-methyl-D-erythritol + ADP + H+  (cytosol)
   Genes: MQM_RS06985

8. prenyl transferase, EC 2.5.1.30
   Farnesyl diphosphate + 4 Isopentenyl diphosphate → all-trans-Heptaprenyl diphosphate + 4 Diphosphate  (cytosol)

Genes: MQM_RS06985, MQM_RS12125, MQM_RS12135, MQM_RS05860, MQM_RS05840

Subsystem: Terpenoid backbone biosynthesis